Selenoamino acid metabolism in Spirosoma linguale DSM 74
Subsystem of AGORA 1.03 Spirosoma linguale DSM 74, a genome-scale metabolic model of Spirosoma linguale DSM 74. It holds 3 reactions and 3 genes.

reaction | equation | compartment | EC | gene rule | PMID
SEAHCYSHYD: Se-Adenosylselenohomocysteine Hydrolase | H2O + Se-Adenosylselenohomocysteine => Adenosine + Selenohomocysteine | cytosol | 3.3.1.1 | g.1845.peg.638 | -
SELCYSTS: Selanocystathionine Beta-Synthase | Selenohomocysteine + L-serine => H2O + Selenocystathionine | cytosol | 4.2.1.22 | g.1845.peg.5624 | -
SELNPS: Selenophosphate Synthase | ATP + H2O + Selenide => AMP + phosphate + Selenophosphate | cytosol | 2.7.9.3 | g.1845.peg.2771 | -